One subsystem of iNJ661_biomass9_plus_vitamins_0.052 (SBRG/MetPath), a genome-scale metabolic model of Mycobacterium tuberculosis H37Rv: 11 reactions and 8 genes.

- 2 D Alanine + ATP ⇌ ADP + D Alanyl D alanine + H + Phosphate in the cytosol. D alanine D alanine ligase reversible (EC 6.3.2.4), encoded by ddlA [Rv2981c].
- L Alanine ⇌ D Alanine in the cytosol. alanine racemase (EC 5.1.1.1), encoded by alr [Rv3423c].
- 2 Oxoglutarate + L Alanine ⇌ L Glutamate + Pyruvate in the cytosol. L alanine transaminase (EC 2.6.1.2), no gene assigned.
- beta Alanine + Pyruvate ⇌ L Alanine + Malonate semialdehyde in the cytosol. B alanine pyruvate aminotransferase (EC 2.6.1.18), no gene assigned.
- N omega L Arginino succinate ⇌ L Arginine + Fumarate in the cytosol. argininosuccinate lyase (EC 4.3.2.1), encoded by argH [Rv1659].
- L Aspartate + Fumarate → H + Iminoaspartate + Succinate in the cytosol. L aspartate oxidase (EC 1.5.99), encoded by nadB [Rv1595].
- L Aspartate + ATP + L Citrulline → AMP + N omega L Arginino succinate + H + Diphosphate in the cytosol. argininosuccinate synthase (EC 6.3.4.5), encoded by argG [Rv1658].
- L Asparagine + H2O → L Aspartate + Ammonium in the cytosol. L asparaginase (EC 3.5.1.1), encoded by ansA [Rv1538c].
- L Aspartate + ATP + L Glutamine + H2O → AMP + L Asparagine + L Glutamate + H + Diphosphate in the cytosol. asparagine synthase glutamine hydrolysing (EC 6.3.5.4), encoded by asnB [Rv2201].
- L Aspartate + H → beta Alanine + CO2 in the cytosol. aspartate 1 decarboxylase (EC 4.1.1.11), encoded by panD [Rv3601c].
- L Aspartate + H2O + O2 → Hydrogen peroxide + Ammonium + Oxaloacetate in the cytosol. L aspartate oxidase (EC 1.4.3.16), encoded by nadB [Rv1595].

Genes: ddlA, alr, argH, argG, ansA, asnB, panD, nadB

Subsystem: Alanine and Aspartate Metabolism